One subsystem of all_models_refined (auz107/DS_Lab), a genome-scale metabolic model of Escherichia coli: 4 reactions and 7 genes.

1. glutaminase, EC 1.4.1.13, 1.4.7.1, 3.5.1.2
   L-Glutamine + H2O => L-Glutamate + Ammonium  (cytosol)
   Genes: (pabB) or (glsB) or (glsA)

2. Glutamate Decarboxylase, EC 4.1.1.15
   L-Glutamate + H+ => 4-Aminobutanoate + CO2  (cytosol)
   Genes: (gadA) or (gadB)

3. glutamate dehydrogenase (NADP), EC 1.4.1.13, 1.4.1.3, 1.4.1.4
   L-Glutamate + H2O + NADP+ <=> 2-Oxoglutarate + H+ + NADPH + Ammonium  (cytosol)
   Genes: gdhA

4. glutaminase, EC 1.4.1.13, 1.4.7.1, 3.5.1.2
   L-Glutamine + H2O => L-Glutamate + Ammonium  (periplasm)
   Genes: ansB

Subsystem: Glutamate Metabolism